One subsystem of KBase model GCF_000196295.1, a genome-scale metabolic model of Neisseria lactamica 020-06: 9 reactions and 6 genes.
The model file names no subsystems; reactions are grouped by the subsystem or pathway that their identifiers have in BiGG, VMH, KEGG or MetaCyc, so a group may be only a fragment of its pathway.

- D-Ribulose5-phosphate → Formate + H+ + 3-4-dihydroxy-2-butanone4-phosphate in the cytosol. D-ribulose 5-phosphate formate-lyase (L-3,4-dihydroxybutan-2-one 4-phosphate-forming) (EC 4.1.99.12), encoded by NLA_RS05505 and NLA_RS05520. KEGG R07281.
- 4--1-D-Ribitylamino-5-aminouracil + 3-4-dihydroxy-2-butanone4-phosphate ⇌ 2 H2O + Phosphate + H+ + 6-7-Dimethyl-8--1-D-ribityllumazine in the cytosol. 5-amino-6-(D-ribitylamino)uracil butanedionetransferase (EC 2.5.1.78), encoded by NLA_RS08080. KEGG R04457.
- H+ + 2 6-7-Dimethyl-8--1-D-ribityllumazine → Riboflavin + 4--1-D-Ribitylamino-5-aminouracil in the cytosol. 6,7-Dimethyl-8-(1-D-ribityl)lumazine:6,7-dimethyl-8-(1-D-ribityl)lumazine 2,3-butanediyltransferase (EC 2.5.1.9), encoded by NLA_RS05465. KEGG R00066.
- ATP + Riboflavin ⇌ ADP + FMN + H+ in the cytosol. ATP:riboflavin 5'-phosphotransferase (EC 2.7.1.26), encoded by NLA_RS09180. KEGG R00549.
- ATP + FMN → PPi + FAD in the cytosol. ATP:FMN adenylyltransferase (EC 2.7.7.2), encoded by NLA_RS09180. KEGG R00161.
- 3 H2O + GTP → PPi + Formate + 3 H+ + 2,5-Diamino-6-(5'-phosphoribosylamino)-4-pyrimidineone in the cytosol. GTP 7,8-8,9-dihydrolase (diphosphate-forming) (EC 3.5.4.25), encoded by NLA_RS05505 and NLA_RS05520. KEGG R00425.
- H2O + H+ + 2,5-Diamino-6-(5'-phosphoribosylamino)-4-pyrimidineone → NH3 + 5-Amino-6--5-phosphoribosylaminouracil in the cytosol. 2,5-Diamino-6-hydroxy-4-(5-phosphoribosylamino)-pyrimidine 2-aminohydrolase (EC 3.5.4.26), encoded by NLA_RS09055. KEGG R03459.
- NADP + 5-Amino-6--5-phosphoribitylaminouracil ⇌ NADPH + H+ + 5-Amino-6--5-phosphoribosylaminouracil in the cytosol. 5-amino-6-(5-phosphoribitylamino)uracil:NADP+ 1'-oxidoreductase (EC 1.1.1.193), encoded by NLA_RS09055. KEGG R03458.
- H2O + 5-Amino-6--5-phosphoribitylaminouracil → Phosphate + 4--1-D-Ribitylamino-5-aminouracil in the cytosol. pyrimidine phosphatase (EC 3.1.3.-, 3.1.3.104), no gene assigned. KEGG R07280.

Genes: NLA_RS05505, NLA_RS05520, NLA_RS09180, NLA_RS08080, NLA_RS05465, NLA_RS09055

Subsystem: Riboflavin metabolism